Lactobacillus rhamnosus strain Lrh42 (Tjmoutinho/Lactobacillus): Terpenoid backbone biosynthesis
Organism: Lacticaseibacillus rhamnosus
9 reactions and 10 genes.
The model file names no subsystems; reactions are grouped by the subsystem or pathway that their identifiers have in BiGG, VMH, KEGG or MetaCyc, so a group may be only a fragment of its pathway.

- ATP + Mevalonic acid <-> ADP + H+ + 5-phosphomevalonate in the cytosol. ATP:(R)-mevalonate 5-phosphotransferase (EC 2.7.1.36), encoded by 47715_._172_._peg_._2242.
- ATP + H+ + 5-phosphomevalonate <-> ADP + 5-diphosphomevalonate in the cytosol. ATP:(R)-5-phosphomevalonate phosphotransferase (EC 2.7.4.2), encoded by 47715_._172_._peg_._117.
- ATP + 5-diphosphomevalonate -> ADP + Phosphate + CO2 + Isopentenyldiphosphate in the cytosol. ATP:(R)-5-diphosphomevalonate carboxy-lyase (adding ATP; isopentenyl-diphosphate-forming) (EC 4.1.1.33), encoded by 47715_._172_._peg_._2241.
- Isopentenyldiphosphate + Farnesyldiphosphate -> PPi + H+ + Geranylgeranyl diphosphate in the cytosol. trans,trans-Farnesyl-diphosphate:isopentenyl-diphosphate farnesyltranstransferase (EC 2.5.1.29), encoded by (47715_._172_._peg_._1678 or 47715_._172_._peg_._2086) or 47715_._172_._peg_._2087.
- Isopentenyldiphosphate <-> DMAPP in the cytosol. Isopentenyl-diphosphate delta3-delta2-isomerase (EC 5.3.3.2), encoded by 47715_._172_._peg_._2240.
- Isopentenyldiphosphate + DMAPP -> PPi + H+ + Geranyldiphosphate in the cytosol. Dimethylallyl-diphosphate:isopentenyl-diphosphate (EC 2.5.1.1), encoded by 47715_._172_._peg_._1054.
- Isopentenyldiphosphate + Geranyldiphosphate -> PPi + H+ + Farnesyldiphosphate in the cytosol. Geranyl-diphosphate:isopentenyl-diphosphate geranyltrans-transferase (EC 2.5.1.10), encoded by 47715_._172_._peg_._1054 or 47715_._172_._peg_._1054.
- 8 Isopentenyldiphosphate + Farnesyldiphosphate <-> 8 PPi + 8 H+ + Bactoprenyl diphosphate in the cytosol. Undecaprenyl diphosphate synthase (EC 2.5.1.31), encoded by 47715_._172_._peg_._997.
- 2 NAD + CoA + Mevalonic acid <-> 2 NADH + 2 H+ + HMG-CoA in the cytosol. (R)-Mevalonate:NAD+ oxidoreductase (CoA-acetylating) (EC 1.1.1.88), encoded by 47715_._172_._peg_._1909.

Genes: 47715_._172_._peg_._1678, 47715_._172_._peg_._2086, 47715_._172_._peg_._2087, 47715_._172_._peg_._2240, 47715_._172_._peg_._2241, 47715_._172_._peg_._2242, 47715_._172_._peg_._1909, 47715_._172_._peg_._1054, 47715_._172_._peg_._117, 47715_._172_._peg_._997